One subsystem of BiGGr 562_61496, a genome-scale metabolic model of Escherichia coli (genome 562.61496): 12 reactions and 21 genes.
The model file names no subsystems; reactions are grouped by the subsystem or pathway that their identifiers have in BiGG, VMH, KEGG or MetaCyc, so a group may be only a fragment of its pathway.

reaction | equation | compartment | EC | gene rule | PMID
fumarate reductase | 2-demethylmenaquinol-8 + fumarate(2-) => 2-demethylmenaquinone-8 + succinate(2-) | cytosol | 1.3.99.1 | BKNJDOOD_05295 and BKNJDOOD_05297 and BKNJDOOD_05294 and BKNJDOOD_05293 | -
succinyl-CoA synthetase (ADP-forming) | ATP(4-) + coenzyme A(4-) + succinate(2-) <=> ADP(3-) + phosphate + succinyl-CoA(5-) | cytosol | 6.2.1.5 | BKNJDOOD_04122 and BKNJDOOD_04123 | -
fumarase | fumarate(2-) + H2O <=> (S)-malate(2-) | cytosol | 4.2.1.2 | BKNJDOOD_03008 or BKNJDOOD_05347 or BKNJDOOD_03009 | -
Malate dehydrogenase (menaquinone 8 as acceptor) | (S)-malate(2-) + menaquinone-8 => menaquinol-8 + oxaloacetate(2-) | cytosol | - | BKNJDOOD_02297 | -
fumarate reductase | fumarate(2-) + menaquinol-8 => menaquinone-8 + succinate(2-) | cytosol | - | BKNJDOOD_05295 and BKNJDOOD_05297 and BKNJDOOD_05294 and BKNJDOOD_05293 | -
citrate synthase | acetyl-CoA(4-) + H2O + oxaloacetate(2-) => citrate(3-) + coenzyme A(4-) + hydron | cytosol | 2.3.3.1, 2.3.3.16, 2.3.3.3 | BKNJDOOD_04134 | -
Citrate lyase | citrate(3-) => acetate + oxaloacetate(2-) | cytosol | 4.1.3.6 | BKNJDOOD_04247 and BKNJDOOD_04244 and BKNJDOOD_04245 and BKNJDOOD_04246 | -
2-Oxogluterate dehydrogenase | 2-oxoglutarate(2-) + coenzyme A(4-) + NAD(1-) => CO2 + NADH(2-) + succinyl-CoA(5-) | cytosol | 1.2.1.52, 1.2.4.2, 1.8.1.4 | BKNJDOOD_04125 and BKNJDOOD_04739 and BKNJDOOD_04128 | -
Malate dehydrogenase (ubiquinone 8 as acceptor) | (S)-malate(2-) + ubiquinone-8 => oxaloacetate(2-) + ubiquinol-8 | cytosol | - | BKNJDOOD_02297 | -
malate oxidase | (S)-malate(2-) + dioxygen => hydrogen peroxide + oxaloacetate(2-) | cytosol | 1.1.5.4 | - | -
aconitase (half-reaction B, Isocitrate hydro-lyase) | cis-aconitate(3-) + H2O <=> isocitrate(3-) | cytosol | 4.2.1.3 | BKNJDOOD_04735 or BKNJDOOD_03263 | -
isocitrate dehydrogenase (NADP) | isocitrate(3-) + NADP(3-) <=> 2-oxoglutarate(2-) + CO2 + NADPH(4-) | cytosol | 1.1.1.42 | BKNJDOOD_03411 | -

Subsystem: Citric Acid Cycle